AGORA2 Anaerococcus tetradius MJR8151: Exchange/demand reaction
Organism: Anaerococcus tetradius MJR8151
125 reactions and 108 genes.

1. Demand for ATP, Cytosolic (DM_atp_c_)
   ATP + H2O => ADP + H+ + phosphate  (cytosol)

2. DNA replication (dreplication)
   => DNA replication  (cytosol)
   Genes: unknown gene and HMPREF3200_RS01265 and HMPREF3200_RS02180 and HMPREF3200_RS01905 and HMPREF3200_RS01245 and HMPREF3200_RS01260 and HMPREF3200_RS04995 and HMPREF3200_RS06215 and unknown gene and (HMPREF3200_RS04260 or HMPREF3200_RS08705) and (HMPREF3200_RS06125 or HMPREF3200_RS00215) and HMPREF3200_RS03370 and HMPREF3200_RS01240 and unknown gene and HMPREF3200_RS06130 and HMPREF3200_RS07030 and HMPREF3200_RS04410 and unknown gene and HMPREF3200_RS06245 and HMPREF3200_RS02235 and HMPREF3200_RS05755 and HMPREF3200_RS05750 and HMPREF3200_RS05065

3. Protein biosynthesis (pbiosynthesis)
   => Protein biosynthesis  (cytosol)
   Genes: (HMPREF3200_RS02210 or HMPREF3200_RS00360) and HMPREF3200_RS00500 and HMPREF3200_RS03500 and HMPREF3200_RS00460 and HMPREF3200_RS03210 and HMPREF3200_RS06145 and HMPREF3200_RS09205 and HMPREF3200_RS00465 and HMPREF3200_RS01235 and HMPREF3200_RS00490 and HMPREF3200_RS05005 and HMPREF3200_RS04405 and HMPREF3200_RS00485 and HMPREF3200_RS00555 and HMPREF3200_RS07220 and HMPREF3200_RS08720 and HMPREF3200_RS04000 and HMPREF3200_RS09250 and HMPREF3200_RS08040 and HMPREF3200_RS00415 and HMPREF3200_RS00525 and HMPREF3200_RS02615 and HMPREF3200_RS00435 and HMPREF3200_RS00430 and HMPREF3200_RS02745 and HMPREF3200_RS00510 and HMPREF3200_RS04415 and HMPREF3200_RS05040 and HMPREF3200_RS00425 and HMPREF3200_RS00495 and HMPREF3200_RS04070 and HMPREF3200_RS00550 and HMPREF3200_RS04970 and HMPREF3200_RS00815 and HMPREF3200_RS00475 and HMPREF3200_RS02635 and HMPREF3200_RS00515 and HMPREF3200_RS03520 and HMPREF3200_RS04050 and HMPREF3200_RS06360 and HMPREF3200_RS07130 and HMPREF3200_RS03530 and HMPREF3200_RS03525 and HMPREF3200_RS03375 and HMPREF3200_RS00440 and HMPREF3200_RS07235 and HMPREF3200_RS00530 and HMPREF3200_RS03205 and HMPREF3200_RS02135 and HMPREF3200_RS06400 and HMPREF3200_RS08790 and HMPREF3200_RS06410 and HMPREF3200_RS06135 and HMPREF3200_RS06140 and HMPREF3200_RS09270 and HMPREF3200_RS00505 and HMPREF3200_RS07225 and HMPREF3200_RS00540 and HMPREF3200_RS00480 and HMPREF3200_RS03445 and HMPREF3200_RS00305 and HMPREF3200_RS00130 and HMPREF3200_RS09210 and HMPREF3200_RS08750 and HMPREF3200_RS06255 and HMPREF3200_RS08370 and HMPREF3200_RS00535 and HMPREF3200_RS00520 and HMPREF3200_RS04065 and HMPREF3200_RS00915 and HMPREF3200_RS00560 and HMPREF3200_RS08375 and unknown gene and HMPREF3200_RS00820 and HMPREF3200_RS00470 and HMPREF3200_RS00545 and HMPREF3200_RS06470

4. RNA transcription (rtranscription)
   => RNA transcription  (cytosol)
   Genes: HMPREF3200_RS02765 and HMPREF3200_RS01230 and unknown gene and HMPREF3200_RS00420 and HMPREF3200_RS03065 and (HMPREF3200_RS00800 or HMPREF3200_RS02230) and HMPREF3200_RS02770 and unknown gene and HMPREF3200_RS08825 and HMPREF3200_RS09255 and HMPREF3200_RS04985 and unknown genes

Boundary reactions, cytosol, leaves the system: 4-Hydroxy-benzyl alcohol; 5-deoxyribose; L-homocysteine; teichuronic acid (GlcA + GalNac, 45 repeating unit).

Boundary reactions, cytosol, both ways: 4,5-dihydroxy-2,3-pentanedione; Produced biomass; Peptidoglycan polymer (n-1 subunits).

Boundary reactions, extracellular space, both ways: meso-2,6-Diaminoheptanedioate; 2-Dehydro-3-deoxy-D-gluconate; 4-hydroxybenzoate; Acetate; Acetaldehyde; N-acetyl-D-glucosamine; Adenine; Adenosylcobalamin; L-alanine; L-alanyl-L-aspartate; L-alanyl-L-glutamine; L-alanyl-L-glutamate; L-alanylglycine; L-alanyl-L-histidine; L-alanyl-L-leucine; L-alanyl-L-threonine; L-arabinose; Arbutin; L-arginine; Butyrate; calcium(2+); Cob(I)alamin; Cob(II)alamin; Cadmium; L-cysteinylglycine; Citrate; Chloride; Carbon dioxide; Co2+; chromate; Cu2+; Ethanol; Fe2+; Fe3+; Folate; Formate; D-Fructose; Fumarate; D-Galactose; galactitol; D-Glucosamine; D-glucose; L-glutamate; Glycine; Glycyl-L-asparagine; Glycyl-L-aspartate; Glycerol; Gly-Cys; Glycyl-L-glutamine; Glycyl-L-glutamate; Glycylleucine; Glycyl-L-methionine; Glycylphenylalanine; Glycylproline; Glycyl-L-tyrosine; Guanosine; proton; Water; Hg2+; L-histidine; Hypoxanthine; L-isoleucine; potassium; L-lactate; Lactose; L-leucine; L-lysine; Maltose; Maltohexaose; maltotriose; D-Mannose; D-Methionine; L-methionine; L-methionyl-L-alanine; L-methionine-R-sulfoxide; L-Methionine Sulfoxide; magnesium; Mn2+; D-Mannitol; Menaquinone 7; Sodium; Ammonium; Nitrate; O2; octadecanoate (n-C18:0); Ornithine; Lead; L-phenylalanine; Protoheme; hydrogenphosphate; (R)-Pantothenate; L-proline; Putrescine; Riboflavin; Salicin; D-glucitol; L-serine; Siroheme; sulfate; Spermidine; Succinate; Sucrose; Taurine; Thiamin; L-threonine; Thymidine; Trehalose; L-tryptophan; L-tyrosine; uracil; Urea; L-valine; Xanthine; Zinc.